Cardiolipin Biosynthesis CL(8:0/8:0/19:0/i-24:0) (SMP0346075, PW351823)

Organism: Mus musculus
Category: Metabolite Pathway / Metabolic
Propagated by homology from PW290432

Summary
Cardiolipin (CL) is an important component of the inner mitochondrial membrane where it constitutes about 20% of the total lipid composition. It is essential for the optimal function of numerous enzymes that are involved in mitochondrial energy metabolism (Wikipedia). Cardiolipin biosynthesis occurs mainly in the mitochondria, but there also exists an alternative synthesis route for CDP-diacylglycerol that takes place in the endoplasmic reticulum. This second route may supplement this pathway. All membrane-localized enzymes are coloured dark green in the image. First, dihydroxyacetone phosphate (or glycerone phosphate) from glycolysis is used by the cytosolic enzyme glycerol-3-phosphate dehydrogenase [NAD(+)] to synthesize sn-glycerol 3-phosphate. Second, the mitochondrial outer membrane enzyme glycerol-3-phosphate acyltransferase esterifies an acyl-group to the sn-1 position of sn-glycerol 3-phosphate to form 1-acyl-sn-glycerol 3-phosphate (lysophosphatidic acid or LPA). Third, the enzyme 1-acyl-sn-glycerol-3-phosphate acyltransferase converts LPA into phosphatidic acid (PA or 1,2-diacyl-sn-glycerol 3-phosphate) by esterifying an acyl-group to the sn-2 position of the glycerol backbone. PA is then transferred to the inner mitochondrial membrane to continue cardiolipin synthesis. Fourth, magnesium-dependent phosphatidate cytidylyltransferase catalyzes the conversion of PA into CDP-diacylglycerol. Fifth, CDP-diacylglycerol--glycerol-3-phosphate 3-phosphatidyltransferase synthesizes phosphatidylglycerophosphate (PGP). Sixth, phosphatidylglycerophosphatase and protein-tyrosine phosphatase dephosphorylates PGP to form phosphatidylglycerol (PG). Last, cardiolipin synthase catalyzes the synthesis of cardiolipin by transferring a phosphatidyl group from a second CDP-diacylglycerol to PG. It requires a divalent metal cation cofactor.

Proteins
Glycerol-3-phosphate dehydrogenase [NAD(+)], cytoplasmic (Gpd1, P13707); Glycerol-3-phosphate dehydrogenase [NAD(+)], cytoplasmic (Gpd1, Q5DTS5); 1-Acyl-sn-glycerol-3-phosphate acyltransferase epsilon (Agpat5, Q9D1E8); 1-acyl-sn-glycerol-3-phosphate acyltransferase epsilon (Agpat5, Q8CGN6); Phosphatidate cytidylyltransferase 2 (Cds2, Q99L43); Phosphatidate cytidylyltransferase 2 (Cds2, Q6NSU1); CDP-diacylglycerol--glycerol-3-phosphate 3-phosphatidyltransferase, mitochondrial (Pgs1, Q8BHF7); CDP-diacylglycerol--glycerol-3-phosphate 3-phosphatidyltransferase, mitochondrial (Pgs1, Q8R4R7); Phosphatidylglycerophosphatase and protein-tyrosine phosphatase 1 (Ptpmt1, Q66GT5); Phosphatidylglycerophosphatase and protein-tyrosine phosphatase 1 (Ptpmt1, Q9D622); Glycerol-3-phosphate acyltransferase; Cardiolipin synthase

Genes in the diagram
Gpam, Crls1

Metabolites
Coenzyme A; Cytidine monophosphate; Cytidine triphosphate; Dihydroxyacetone phosphate; Glycerol 3-phosphate; Hydrogen Ion; LysoPA(8:0/0:0); NAD; NADH; Octanoyl-CoA; PA(8:0/8:0); PG(16:0/16:0); Phosphate; Pyrophosphate; Water

Reactions among these elements
1. Dihydroxyacetone phosphate + NADH => Glycerol 3-phosphate + NAD; catalyst: Glycerol-3-phosphate dehydrogenase [NAD(+)], cytoplasmic (Gpd1)
2. Octanoyl-CoA + Glycerol 3-phosphate => Coenzyme A + LysoPA(8:0/0:0); catalyst: Glycerol-3-phosphate acyltransferase (Gpam)
3. LysoPA(8:0/0:0) + Octanoyl-CoA => Coenzyme A + PA(8:0/8:0); catalyst: 1-Acyl-sn-glycerol-3-phosphate acyltransferase epsilon

References
PMID 3027100, PMID 3755721, PMID 3015943, PMID 1721057, PMID 16682971, PMID 16141072